Gut microbiome atlas model msp_0800: Glycerolipid metabolism
Organism: Eggerthella sp. 51 9 & CAG:209 (metagenomic species pangenome msp_0800)
11 reactions.
The model file names no subsystems; reactions are grouped by the subsystem or pathway that their identifiers have in BiGG, VMH, KEGG or MetaCyc, so a group may be only a fragment of its pathway.

1. Glycerol:NAD+ oxidoreductase (rxn00763), EC 1.1.1.1, 1.1.1.2, 1.1.1.21, 1.1.1.72
   NADH + H+ + D-Glyceraldehyde -> NAD + Glycerol  (cytosol)

2. ATP:glycerol 3-phosphotransferase (rxn00615), EC 2.7.1.30
   ATP + Glycerol -> ADP + Glycerol-3-phosphate  (cytosol)

3. acyl-CoA:sn-glycerol-3-phosphate 1-O-acyltransferase (rxn05901), EC 2.3.1.15
   Glycerol-3-phosphate + Acyl-CoA -> CoA + 1-Acyl-sn-glycerol 3-phosphate  (cytosol)

4. 1-acylglycerol-3-phosphate O-acyltransferase (rxn06140), EC 2.3.1.51
   1-Acyl-sn-glycerol 3-phosphate + Acyl-CoA -> CoA + 1,2-diacyl-sn-glycerol 3-phosphate  (cytosol)

5. Glycerol:NADP+ oxidoreductase (rxn00765), EC 1.1.1.1, 1.1.1.2, 1.1.1.21, 1.1.1.72
   NADPH + H+ + D-Glyceraldehyde -> NADP + Glycerol  (cytosol)

6. D-Glyceraldehyde:NAD+ oxidoreductase (rxn01286), EC 1.2.1.3
   H2O + NAD + D-Glyceraldehyde -> NADH + 2 H+ + Glycerate  (cytosol)

7. ATP:1,2-diacylglycerol 3-phosphotransferase (rxn06139), EC 2.7.1.107
   ATP + 1,2-Diacyl-sn-glycerol -> ADP + 1,2-diacyl-sn-glycerol 3-phosphate  (cytosol)

8. 1,2-Diacyl-sn-glycerol acylhydrolase (rxn06217), EC 3.1.1.3, 3.1.1.79
   H2O + 1,2-Diacyl-sn-glycerol -> Carboxylic acid + H+ + Glyceride  (cytosol)

9. Glycerol-ester acylhydrolase (rxn00983), EC 3.1.1.23, 3.1.1.79
   H2O + Glyceride -> Carboxylic acid + H+ + Glycerol  (cytosol)

10. UDPglucose:1,2-diacylglycerol 3-D-glucosyltransferase (rxn06219), EC 2.4.1.157
   UDP-glucose + 1,2-Diacyl-sn-glycerol <-> UDP + Glcbeta1->3acyl2Gro  (cytosol)

11. Diglucosyl diacylglycerol synthase (rxn06671), EC 2.4.1.-
   UDP-glucose + Glcbeta1->3acyl2Gro <-> UDP + Diglucosyl-diacylglycerol  (cytosol)